Gut microbiome atlas model msp_0053: Nitrogen metabolism
Organism: [Eubacterium] siraeum (metagenomic species pangenome msp_0053)
6 reactions.
The model file names no subsystems; reactions are grouped by the subsystem or pathway that their identifiers have in BiGG, VMH, KEGG or MetaCyc, so a group may be only a fragment of its pathway.

reaction | equation | compartment | EC | gene rule | PMID
rxn00102: Carbonic acid hydro-lyase | H+ + H2CO3 <=> H2O + CO2 | cytosol | 4.2.1.1 | - | -
rxn00109: Ammonia:(acceptor) oxidoreductase | NADH + 2 H+ + Hydroxylamine => H2O + NAD + NH3 | cytosol | 1.7.1.10, 1.7.99.1 | - | -
rxn00388: Nitrile aminohydrolase | 2 H2O + R-CN <=> NH3 + Carboxylic acid | cytosol | 3.5.5.1, 3.5.5.2, 3.5.5.5, 3.5.5.7 | - | -
rxn01016: ATP:carbamate phosphotransferase | ADP + Carbamoylphosphate => ATP + H+ + Carbamate | cytosol | 2.7.2.2 | - | -
rxn05894: Nitrite:ferredoxin oxidoreductase | 2 H+ + Nitrate + 2 Reducedferredoxin => H2O + Nitrite + 2 Oxidizedferredoxin | cytosol | 1.7.7.2 | - | -
rxn14028: ammonium-hydroxide:NADP+ oxidoreductase | H2O + 3 NAD + NH4OH => 3 NADH + 3 H+ + Nitrite | cytosol | 1.7.1.4 | - | -